# Sulfur cycle - Microcaldota archaeon
KEGG pathway marv01320
Organism: Microcaldota archaeon (Prokaryotes > Archaea > Microcaldota > unclassified Microcaldota)
Projected from a reference pathway through KEGG orthologs, so not all of it need apply to this organism.
Only part of this genome's gene assignments is listed here.
Class: Pathway map

Reactions
  Sulfate => Adenylyl sulfate. ATP + Sulfate <=> Diphosphate + Adenylyl sulfate (R00529, EC 2.7.7.4). Catalysed by sulfate adenylyltransferase subunit 2: ARM1_0476.
  Hydrogen sulfide => L-Cysteine. O-Acetyl-L-serine + Hydrogen sulfide <=> L-Cysteine + Acetate (R00897, EC 2.5.1.47). Catalysed by cysteine synthase: ARM1_0070.
